One subsystem of Nostoc-punctiforme (paromita98/RECONSTRUCTION-OF-GENOME-SCALE-METABOLIC-MODEL), a genome-scale metabolic model of Nostoc punctiforme: 12 reactions and 2 genes.

- 2-Oxoglutarate + L-Tryptophan ⇌ L-Glutamate + Indolepyruvate in the cytosol. L-Tryptophan:2-oxoglutarate aminotransferase (EC 2.6.1.1, 2.6.1.57, 2.6.1.27), encoded by NC_010628_1_241149_239992.
- 2-Oxoglutarate + 5-Hydroxy-L-tryptophan ⇌ L-Glutamate + 5-Hydroxyindolepyruvate in the cytosol. 5-Hydroxy-L-tryptophan:2-oxoglutarate aminotransferase (EC 2.6.1.1, 2.6.1.57, 2.6.1.27), encoded by NC_010628_1_241149_239992.
- NAD + Indolelactate ⇌ H+ + NADH + Indolepyruvate in the cytosol. Indolelactate:NAD+ oxidoreductase (EC 1.1.1.110, 1.1.1.222), encoded by NC_010628_1_3142338_3143318.
- NAD + PLCT ⇌ H+ + NADH + Phenylpyruvate in the cytosol. Phenyllactate:NAD+ oxidoreductase (EC 1.1.1.110, 1.1.1.222), encoded by NC_010628_1_3142338_3143318.
- NADP + PLCT ⇌ H+ + NADPH + Phenylpyruvate in the cytosol. Phenyllactate:NADP+ oxidoreductase (EC 1.1.1.110, 1.1.1.222), encoded by NC_010628_1_3142338_3143318.
- NAD + HPL ⇌ H+ + NADH + p-hydroxyphenylpyruvate in the cytosol. 4-hydroxyphenyllactate:NAD+ oxidoreductase (EC 1.1.1.110, 1.1.1.222), encoded by NC_010628_1_3142338_3143318.
- NAD + (R)-3-(4-Hydroxyphenyl)lactate ⇌ H+ + NADH + p-hydroxyphenylpyruvate in the cytosol. (R)-3-(4-hydroxyphenyl)lactate:NAD+ 2-oxidoreductase (EC 1.1.1.110, 1.1.1.222), encoded by NC_010628_1_3142338_3143318.
- NADP + HPL ⇌ H+ + NADPH + p-hydroxyphenylpyruvate in the cytosol. 4-Hydroxyphenyllactate:NADP+ oxidoreductase (EC 1.1.1.110, 1.1.1.222), encoded by NC_010628_1_3142338_3143318.
- NADP + (R)-3-(4-Hydroxyphenyl)lactate ⇌ H+ + NADPH + p-hydroxyphenylpyruvate in the cytosol. (R)-3-(4-hydroxyphenyl)lactate:NADP+ 2-oxidoreductase (EC 1.1.1.110, 1.1.1.222), encoded by NC_010628_1_3142338_3143318.
- H+ + PLCT + Cinnamoyl-CoA → (E)-Cinnamate + (R)-Phenyllactyl-CoA in the cytosol. (E)-cinnamoyl-CoA:(R)-phenyllactate CoA-transferase (EC 2.8.3.17), no gene assigned.
- Indolelactate + (E)-3-(indol-3-yl)acryloyl-CoA ⇌ (R)-3-(indol-3-yl)lactoyl-CoA + (2E)-3-(1H-indol-3-yl)prop-2-enoate in the cytosol. 3-(aryl)acryloyl-CoA:(R)-3-(aryl)lactate CoA-transferase (EC 2.8.3.17), no gene assigned.
- 4-Coumaroyl-CoA + (R)-3-(4-Hydroxyphenyl)lactate ⇌ 4-Coumarate + (2R)-2-hydroxy-3-(4-hydroxyphenyl)propanoyl-CoA in the cytosol. 3-(aryl)acryloyl-CoA:(R)-3-(aryl)lactate CoA-transferase (EC 2.8.3.17), no gene assigned.

Subsystem: PWY-8017-2